Riboflavin metabolism in Clostridium saccharoperbutylacetonicum N1-4(HMT)
Subsystem of KBase model GCF_000340885.1, a genome-scale metabolic model of Clostridium saccharoperbutylacetonicum N1-4(HMT). It holds 9 reactions and 6 genes.
The model file names no subsystems; reactions are grouped by the subsystem or pathway that their identifiers have in BiGG, VMH, KEGG or MetaCyc, so a group may be only a fragment of its pathway.

reaction | equation | compartment | EC | gene rule | PMID
D-ribulose 5-phosphate formate-lyase (L-3,4-dihydroxybutan-2-one 4-phosphate-forming) | D-Ribulose5-phosphate -> Formate + H+ + 3-4-dihydroxy-2-butanone4-phosphate | cytosol | 4.1.99.12 | CSPA_RS06690 | -
5-amino-6-(D-ribitylamino)uracil butanedionetransferase | 4--1-D-Ribitylamino-5-aminouracil + 3-4-dihydroxy-2-butanone4-phosphate <-> 2 H2O + Phosphate + H+ + 6-7-Dimethyl-8--1-D-ribityllumazine | cytosol | 2.5.1.78 | CSPA_RS06695 | -
6,7-Dimethyl-8-(1-D-ribityl)lumazine:6,7-dimethyl-8-(1-D-ribityl)lumazine 2,3-butanediyltransferase | H+ + 2 6-7-Dimethyl-8--1-D-ribityllumazine -> Riboflavin + 4--1-D-Ribitylamino-5-aminouracil | cytosol | 2.5.1.9 | CSPA_RS06685 | -
ATP:riboflavin 5'-phosphotransferase | ATP + Riboflavin <-> ADP + FMN + H+ | cytosol | 2.7.1.26 | CSPA_RS06590 | -
ATP:FMN adenylyltransferase | ATP + FMN -> PPi + FAD | cytosol | 2.7.7.2 | CSPA_RS06590 | -
GTP 7,8-8,9-dihydrolase (diphosphate-forming) | 3 H2O + GTP -> PPi + Formate + 3 H+ + 2,5-Diamino-6-(5'-phosphoribosylamino)-4-pyrimidineone | cytosol | 3.5.4.25 | CSPA_RS06690 | -
2,5-Diamino-6-hydroxy-4-(5-phosphoribosylamino)-pyrimidine 2-aminohydrolase | H2O + H+ + 2,5-Diamino-6-(5'-phosphoribosylamino)-4-pyrimidineone -> NH3 + 5-Amino-6--5-phosphoribosylaminouracil | cytosol | 3.5.4.26 | CSPA_RS10560 and CSPA_RS06680 | -
5-amino-6-(5-phosphoribitylamino)uracil:NADP+ 1'-oxidoreductase | NADP + 5-Amino-6--5-phosphoribitylaminouracil <-> NADPH + H+ + 5-Amino-6--5-phosphoribosylaminouracil | cytosol | 1.1.1.193 | CSPA_RS10560 and CSPA_RS06680 | -
pyrimidine phosphatase | H2O + 5-Amino-6--5-phosphoribitylaminouracil -> Phosphate + 4--1-D-Ribitylamino-5-aminouracil | cytosol | 3.1.3.-, 3.1.3.104 | - | -

Genes: CSPA_RS06690, CSPA_RS06590, CSPA_RS06695, CSPA_RS06685, CSPA_RS10560, CSPA_RS06680